# De Novo Triacylglycerol Biosynthesis TG(16:0/15:0/16:1(9Z)) (SMP0017640, PW018515)

Organism: Homo sapiens
Category: Metabolite Pathway / Metabolic

## Description
A triglyceride (TG, triacylglycerol, TAG, or triacylglyceride) is an ester derived from glycerol and three fatty acids. Triglycerides are the main constituents of body fat in humans and other animals, as well as vegetable fat. They are also present in the blood to enable the bidirectional transference of adipose fat and blood glucose from the liver, and are a major component of human skin oils. (Wikipedia) De novo biosynthesis of triglycerides is also known as the phosphatidic acid pathway, and it is mainly associated with the liver and adipose tissue. All membrane-localized enzymes are coloured dark green in the image. First, dihydroxyacetone phosphate (or glycerone phosphate) from glycolysis is used by the cytosolic enzyme glycerol-3-phosphate dehydrogenase [NAD(+)] to synthesize sn-glycerol 3-phosphate. Second, the mitochondrial outer membrane enzyme glycerol-3-phosphate acyltransferase esterifies an acyl-group to the sn-1 position of sn-glycerol 3-phosphate to form 1-acyl-sn-glycerol 3-phosphate (lysophosphatidic acid or LPA). The next three steps are localized to the endoplasmic reticulum membrane. The enzyme 1-acyl-sn-glycerol-3-phosphate acyltransferase converts LPA into phosphatidic acid (1,2-diacyl-sn-glycerol 3-phosphate) by esterifying an acyl-group to the sn-2 position of the glycerol backbone. Next, magnesium-dependent phosphatidate phosphatase catalyzes the conversion of phosphatidic acid into diacylglycerol. Last, the enzyme diacylglycerol O-acyltransferase synthesizes triacylglycerol from diacylglycerol and a fatty acyl-CoA.

## Proteins
Glycerol-3-phosphate acyltransferase 1, mitochondrial (GPAM, Q9HCL2); Glycerol-3-phosphate dehydrogenase [NAD(+)], cytoplasmic (GPD1, P21695); 1-acyl-sn-glycerol-3-phosphate acyltransferase alpha (AGPAT1, Q99943); Diacylglycerol O-acyltransferase 1 (DGAT1, O75907); Phosphatidate phosphatase LPIN1 (LPIN1, Q14693)

## Metabolites
Coenzyme A; DG(16:0/15:0/0:0); Dihydroxyacetone phosphate; Glycerol 3-phosphate; Hydrogen Ion; LPA(16:0/0:0); NAD; NADH; PA(16:0/15:0); Palmitoleyl-CoA; Palmityl-CoA; Pentadecanoyl-CoA; Phosphate; TG(16:0/15:0/16:1(9Z)); Water

## Reactions and transport
1. NADH + Dihydroxyacetone phosphate + Hydrogen Ion => NAD + Glycerol 3-phosphate; enzyme: Glycerol-3-phosphate dehydrogenase [NAD(+)], cytoplasmic (GPD1)
2. Palmityl-CoA + Glycerol 3-phosphate => Coenzyme A + LPA(16:0/0:0); enzyme: Glycerol-3-phosphate acyltransferase 1, mitochondrial (GPAM)
3. Pentadecanoyl-CoA + LPA(16:0/0:0) => Coenzyme A + PA(16:0/15:0); enzyme: 1-acyl-sn-glycerol-3-phosphate acyltransferase alpha (AGPAT1)
4. PA(16:0/15:0) + Water => DG(16:0/15:0/0:0) + Phosphate; enzyme: Phosphatidate phosphatase LPIN1 (LPIN1)
5. DG(16:0/15:0/0:0) + Palmitoleyl-CoA => Coenzyme A + TG(16:0/15:0/16:1(9Z)); enzyme: Diacylglycerol O-acyltransferase 1 (DGAT1)

## Linked pathways
Glycolysis via Dihydroxyacetone phosphate

## References
PMID 18238778, PMID 21873652, PMID 16214399, PMID 8944226, PMID 24549054, PMID 7772607, PMID 14702039, PMID 17974005